One subsystem of SRR9219813.asm1 (Gibbons-Lab/2021_microbiome_course_data), a genome-scale metabolic model of an organism or community that the file does not name: 6 reactions and 8 genes.
The model file names no subsystems; reactions are grouped by the subsystem or pathway that their identifiers have in BiGG, VMH, KEGG or MetaCyc, so a group may be only a fragment of its pathway.

1. Methylglyoxal synthase, EC 4.2.3.3
   Dihydroxyacetone phosphate -> Methylglyoxal + Phosphate  (cytosol)
   Genes: k141_70_59 (can also be spontaneous)
   Rhea 17937, 17938; KEGG R01016; MetaNetX MNXR101551

2. Aldose reductase (methylglyoxal), EC 1.1.1.-
   H+ + Methylglyoxal + NADPH -> Acetol cytosol + NADP+  (cytosol)
   Genes: k141_13_113 or k141_1_47 or k141_2_38 or k141_67_60
   Rhea 27986, 27987; KEGG R02528; MetaNetX MNXR95788

3. D-Lactaldehyde:NAD+ 1-oxidoreductase, EC 1.1.1.78, 1.1.1.79
   H+ + Methylglyoxal + NADH -> D-Lactaldehyde + NAD+  (cytosol)
   Genes: k141_1_47 or k141_67_60
   Rhea 24528, 24529; KEGG R02527; MetaNetX MNXR101008

4. Lacaldehyde reductase (R-propane-1,2-diol forming), EC 1.1.1.77
   H+ + D-Lactaldehyde + NADH <-> (R)-Propane-1,2-diol + NAD+  (cytosol)
   Genes: k141_1_47
   Rhea 23872, 23873; KEGG R03080; MetaNetX MNXR95713

5. Lactoylglutathione lyase, EC 4.4.1.5
   Reduced glutathione + Methylglyoxal -> (R)-S-Lactoylglutathione  (cytosol)
   Genes: k141_24_39 or k141_49_81
   Rhea 19069, 19070; KEGG R02530; MetaNetX MNXR100355

6. Hydroxyacylglutathione hydrolase, EC 3.1.2.6
   H2O + (R)-S-Lactoylglutathione -> Reduced glutathione + H+ + D-Lactate  (cytosol)
   Genes: k141_46_32
   Rhea 25245, 25246; KEGG R01736; MetaNetX MNXR100353

Subsystem: Methylglyoxal Metabolism